Aminoacyl-tRNA biosynthesis in Mycobacterium canettii CIPT 140070017
Subsystem of Path2Models BMID000000142339, a genome-scale metabolic model of Mycobacterium canettii CIPT 140070017. It holds 22 reactions and 24 genes.
The model assigns no subsystems; reactions are grouped by the KEGG pathway of their KEGG reaction, so a group may be only a fragment of its pathway. Arrows are two-way because the pipeline did not curate directions.

reaction | equation | compartment | EC | gene rule | PMID
10-Formyltetrahydrofolate:L-methionyl-tRNA N-formyltransferase | (6S)-5,6,7,8-tetrahydrofolate + N-formylmethionyl-tRNA(fMet) ⇌ 10-formyltetrahydrofolate(2-) + Met-tRNA(Met) | intracellular | 2.1.2.9 | BN45_30498 | -
L-Methionine:tRNAMet ligase (AMP-forming) | H(+) + diphosphate(3-) + AMP + Met-tRNA(Met) ⇌ ATP + L-methionine zwitterion + tRNA(Met) | intracellular | 6.1.1.10 | BN45_30039 | -
L-Cysteine:tRNA(Cys) ligase (AMP-forming) | H(+) + ATP + L-cysteine zwitterion + tRNA(Cys) ⇌ diphosphate(3-) + AMP + L-cysteinyl-tRNA(Cys) | intracellular | 6.1.1.16 | BN45_100095 | -
L-glutamate:tRNA(Glu) ligase (AMP-forming) | ATP + L-glutamate + tRNA(Glu) ⇌ diphosphate(3-) + AMP + L-glutamyl-tRNA(Glu) | intracellular | 6.1.1.17, 6.1.1.24 | BN45_51407 | -
Glu-tRNA(Gln):L-glutamine amido-ligase(ADP-forming) | H2O + ATP + L-glutamine zwitterion + L-glutamyl-tRNA(Glu) ⇌ 2 H(+) + ADP + L-glutamate + Gln-tRNA(Gln) + phosphate | intracellular | 6.3.5.7 | BN45_51435 or BN45_51437 or BN45_51438 | -
Asp-tRNA(Asn):L-glutamine amido-ligase (ADP-forming) | H2O + ATP + L-glutamine zwitterion + L-aspartyl-tRNA(Asn) ⇌ 2 H(+) + ADP + L-glutamate + Asn-tRNA(Asn) + phosphate | intracellular | 6.3.5.6 | BN45_51435 or BN45_51437 or BN45_51438 | -
L-Isoleucine:tRNA(Ile) ligase (AMP-forming) | H(+) + diphosphate(3-) + AMP + L-isoleucyl-tRNA(Ile) ⇌ L-isoleucine zwitterion + ATP + tRNA(Ile) | intracellular | 6.1.1.5 | BN45_40011 | -
L-Histidine:tRNA(His) ligase (AMP-forming) | H(+) + diphosphate(3-) + AMP + L-histidyl-tRNA(His) ⇌ L-histidine zwitterion + ATP + tRNA(His) | intracellular | 6.1.1.21 | BN45_50971 | -
L-Phenylalanine:tRNA(Ala) ligase (AMP-forming) | H(+) + diphosphate(3-) + AMP + L-phenylalanyl-tRNA(Phe) ⇌ ATP + tRNA(Phe) + L-phenylalanine | intracellular | 6.1.1.20 | BN45_40122 or BN45_40123 | -
L-Arginine:tRNA(Arg) ligase (AMP-forming) | 2 H(+) + diphosphate(3-) + AMP + Arg-tRNA(Arg) ⇌ ATP + L-argininium(1+) + tRNA(Arg) | intracellular | 6.1.1.19 | BN45_30364 | -
glycine:tRNA(Gly) ligase (AMP-forming) | H(+) + diphosphate(3-) + AMP + glycyl-tRNA(Gly) ⇌ glycine + ATP + tRNA(Gly) | intracellular | 6.1.1.14 | BN45_50727 | -
L-Aspartate:tRNA(Asp) ligase (AMP-forming) | ATP + L-aspartate(1-) + tRNA(Asp) ⇌ diphosphate(3-) + AMP + L-aspartyl-tRNA(Asn) | intracellular | 6.1.1.12, 6.1.1.23 | BN45_50961 | -
L-Serine:tRNA(Ser) ligase (AMP-forming) | H(+) + diphosphate(3-) + AMP + L-seryl-tRNA(Ser) ⇌ ATP + L-serine + tRNA(Ser) | intracellular | 6.1.1.11 | BN45_110195 | -
L-serine:tRNASec ligase (AMP-forming) | H(+) + ATP + L-serine + tRNA(Sec) ⇌ diphosphate(3-) + AMP + L-seryl-tRNA(Sec) | intracellular | 6.1.1.11 | BN45_110195 | -
L-Valine:tRNAVal ligase (AMP-forming) | H(+) + diphosphate(3-) + AMP + L-valyl-tRNA(Val) ⇌ L-valine zwitterion + ATP + tRNA(Val) | intracellular | 6.1.1.9 | BN45_50827 | -
L-Alanine:tRNA(Ala) ligase (AMP-forming) | H(+) + diphosphate(3-) + AMP + Ala-tRNA(Ala) ⇌ ATP + L-alanine zwitterion + tRNA(Ala) | intracellular | 6.1.1.7 | BN45_50945 | -
L-Lysine:tRNALys ligase (AMP-forming) | H(+) + ATP + L-lysinium(1+) + MNXM95609 ⇌ diphosphate(3-) + AMP + L-lysyl-tRNA(Lys) | intracellular | 6.1.1.6 | BN45_100112 or BN45_40111 | -
L-Leucine:tRNA(Leu) ligase (AMP-forming) | H(+) + diphosphate(3-) + AMP + Leu-tRNA(Leu) ⇌ L-leucine zwitterion + ATP + tRNA(Leu) | intracellular | 6.1.1.4 | BN45_10048 | -
L-Threonine:tRNA(Thr) ligase (AMP-forming) | H(+) + diphosphate(3-) + AMP + L-threonyl-tRNA(Thr) ⇌ L-threonine zwitterion + ATP + tRNA(Thr) | intracellular | 6.1.1.3 | BN45_51007 | -
L-Tryptophan -tRNA(Trp) ligase (AMP-forming) | H(+) + diphosphate(3-) + AMP + L-tryptophyl-tRNA(Trp) ⇌ ATP + tRNA(Trp) + L-tryptophan zwitterion | intracellular | 6.1.1.2 | BN45_60380 | -
L-Tyrosine:tRNA(Tyr) ligase (AMP-forming) | H(+) + diphosphate(3-) + AMP + L-tyrosyl-tRNA(Tyr) ⇌ ATP + L-tyrosine zwitterion + tRNA(Tyr) | intracellular | 6.1.1.1 | BN45_40162 | -
L-proline:tRNA(Pro) ligase (AMP-forming) | H(+) + diphosphate(3-) + AMP + L-prolyl-tRNA(Pro) ⇌ L-proline + ATP + tRNA(Pro) | intracellular | 6.1.1.15 | BN45_51241 | -